GCF_964239715.1 (pascalaldo/bigg_models_data): Glycerophospholipid metabolism
Organism: an organism or community that the file does not name
78 reactions and 10 genes.
The model file names no subsystems; reactions are grouped by the subsystem or pathway that their identifiers have in BiGG, VMH, KEGG or MetaCyc, so a group may be only a fragment of its pathway.

1. 2 acyl acyl carrier protein glycerophospho glycerol acyltransferase  n C160
   2-Acyl-sn-glycero-3-phosphoglycerol (n-C16:1) + Cis-hexadec-9-enoyl-[acyl-carrier protein] (n-C16:1) => Acyl carrier protein + Phosphatidylglycerol (dihexadec-9-enoyl, n-C16:1)  (cytosol)

2. 2 acyl acyl carrier protein glycerophospho glycerol acyltransferase  n C160
   2-Acyl-sn-glycero-3-phosphoethanolamine (n-C16:1) + Cis-hexadec-9-enoyl-[acyl-carrier protein] (n-C16:1) => Acyl carrier protein + Phosphatidylethanolamine (dihexadec-9enoyl, n-C16:1)  (cytosol)

3. 2-acyl-glycerophospho-ethanolamine acyltransferase (n-C12:0)
   2-Acyl-sn-glycero-3-phosphoethanolamine (n-C12:0) + ATP + Dodecanoate (n-C12:0) => AMP + Phosphatidylethanolamine (didodecanoyl, n-C12:0) + Diphosphate  (cytosol)
   MetaNetX MNXR94757

4. 2-acyl-glycerophospho-ethanolamine acyltransferase (n-C14:1)
   2-Acyl-sn-glycero-3-phosphoethanolamine (n-C14:1) + ATP + Tetradecenoate (n-C14:1) => AMP + Phosphatidylethanolamine (ditetradec-7-enoyl, n-C14:1) + Diphosphate  (cytosol)
   MetaNetX MNXR94759

5. 2-acyl-glycerophospho-glycerol acyltransferase (n-C12:0)
   2-Acyl-sn-glycero-3-phosphoglycerol (n-C12:0) + ATP + Dodecanoate (n-C12:0) => AMP + Phosphatidylglycerol (didodecanoyl, n-C12:0) + Diphosphate  (cytosol)
   MetaNetX MNXR94771

6. 2-acyl-glycerophospho-glycerol acyltransferase (n-C14:0)
   2-Acyl-sn-glycero-3-phosphoglycerol (n-C14:0) + ATP + Tetradecanoate (n-C14:0) => AMP + Phosphatidylglycerol (ditetradecanoyl, n-C14:0) + Diphosphate  (cytosol)
   MetaNetX MNXR94772

7. 2-acyl-glycerophospho-glycerol acyltransferase (n-C14:1)
   2-Acyl-sn-glycero-3-phosphoglycerol (n-C14:1) + ATP + Tetradecenoate (n-C14:1) => AMP + Phosphatidylglycerol (ditetradec-7-enoyl, n-C14:1) + Diphosphate  (cytosol)
   MetaNetX MNXR94773

8. 2-acyl-glycerophospho-glycerol acyltransferase (n-C16:0)
   2-Acyl-sn-glycero-3-phosphoglycerol (n-C16:0) + ATP + Hexadecanoate (n-C16:0) => AMP + Phosphatidylglycerol (dihexadecanoyl, n-C16:0) + Diphosphate  (cytosol)
   MetaNetX MNXR94774

9. Cardiolipin synthase (n-C16:0)
   2 Phosphatidylglycerol (dihexadecanoyl, n-C16:0) <=> Cardiolipin (tetrahexadecanoyl, n-C16:0) + Glycerol  (cytosol)
   Genes: CLOINNGCF_964239715_17115
   MetaNetX MNXR96784

10. CLS
   CDP-1,2-dihexadecanoylglycerol + Phosphatidylglycerol (dihexadecanoyl, n-C16:0) <=> Cardiolipin (tetrahexadecanoyl, n-C16:0) + CMP + H+  (cytosol)

11. Aldose reductase (acetol)
   Acetol cytosol + H+ + NADH => (R)-Propane-1,2-diol + NAD+  (cytosol)
   MetaNetX MNXR95790

12. Diacylglycerol kinase (n-C12:0)
   1,2-Diacyl-sn-glycerol (didodecanoyl, n-C12:0) + ATP => ADP + H+ + 1,2-didodecanoyl-sn-glycerol 3-phosphate  (cytosol)
   Genes: CLOINNGCF_964239715_05825
   MetaNetX MNXR97091

13. CDP-diacylglycerol synthetase (n-C12:0), EC 2.7.7.41
   CTP + H+ + 1,2-didodecanoyl-sn-glycerol 3-phosphate => CDP-1,2-didodecanoylglycerol + Diphosphate  (cytosol)
   Genes: CLOINNGCF_964239715_06590 or CLOINNGCF_964239715_15780
   MetaNetX MNXR97154

14. Phosphatidylglycerol synthase (n-C12:0), EC 2.7.8.5
   CDP-1,2-didodecanoylglycerol + Glycerol 3-phosphate => CMP + H+ + Phosphatidylglycerophosphate (didodecanoyl, n-C12:0)  (cytosol)
   Genes: CLOINNGCF_964239715_07430
   MetaNetX MNXR102589

15. Diacylglycerol kinase (n-C14:0)
   1,2-Diacyl-sn-glycerol (ditetradecanoyl, n-C14:0) + ATP => ADP + H+ + 1,2-ditetradecanoyl-sn-glycerol 3-phosphate  (cytosol)
   Genes: CLOINNGCF_964239715_05825
   MetaNetX MNXR97092

16. CDP-diacylglycerol synthetase (n-C14:0), EC 2.7.7.41
   CTP + H+ + 1,2-ditetradecanoyl-sn-glycerol 3-phosphate => CDP-1,2-ditetradecanoylglycerol + Diphosphate  (cytosol)
   Genes: CLOINNGCF_964239715_06590 or CLOINNGCF_964239715_15780
   MetaNetX MNXR97155

17. Phosphatidylglycerol synthase (n-C14:0)
   CDP-1,2-ditetradecanoylglycerol + Glycerol 3-phosphate => CMP + H+ + Phosphatidylglycerophosphate (ditetradecanoyl, n-C14:0)  (cytosol)
   Genes: CLOINNGCF_964239715_07430
   MetaNetX MNXR102590

18. Diacylglycerol kinase (n-C14:1)
   1,2-Diacyl-sn-glycerol (ditetradec-7-enoyl, n-C14:1) + ATP => ADP + H+ + 1,2-ditetradec-7-enoyl-sn-glycerol 3-phosphate  (cytosol)
   MetaNetX MNXR97093

19. CDP-diacylglycerol synthetase (n-C14:1), EC 2.7.7.41
   CTP + H+ + 1,2-ditetradec-7-enoyl-sn-glycerol 3-phosphate => CDP-1,2-ditetradec-7-enoylglycerol + Diphosphate  (cytosol)
   Genes: CLOINNGCF_964239715_06590
   MetaNetX MNXR97156

20. Phosphatidylglycerol synthase (n-C14:1)
   CDP-1,2-ditetradec-7-enoylglycerol + Glycerol 3-phosphate => CMP + H+ + Phosphatidylglycerophosphate (ditetradec-7-enoyl, n-C14:1)  (cytosol)
   Genes: CLOINNGCF_964239715_07430
   MetaNetX MNXR102591

21. Diacylglycerol kinase (n-C16:0), EC 2.7.1.107
   1,2-Diacyl-sn-glycerol (dihexadecanoyl, n-C16:0) + ATP => ADP + H+ + 1,2-dihexadecanoyl-sn-glycerol 3-phosphate  (cytosol)
   Genes: CLOINNGCF_964239715_05825
   MetaNetX MNXR97094

22. CDP-diacylglycerol synthetase (n-C16:0), EC 2.7.7.41
   CTP + H+ + 1,2-dihexadecanoyl-sn-glycerol 3-phosphate => CDP-1,2-dihexadecanoylglycerol + Diphosphate  (cytosol)
   Genes: CLOINNGCF_964239715_06590 or CLOINNGCF_964239715_15780
   MetaNetX MNXR97157

23. CDPPT160
   CDP-1,2-dihexadecanoylglycerol + Myo-Inositol => CMP + H+ + Phosphatidyl 1D myo inositol  (cytosol)
   MetaNetX MNXR96560

24. Phosphatidylglycerol synthase (n-C16:0), EC 2.7.8.5
   CDP-1,2-dihexadecanoylglycerol + Glycerol 3-phosphate => CMP + H+ + Phosphatidylglycerophosphate (dihexadecanoyl, n-C16:0)  (cytosol)
   Genes: CLOINNGCF_964239715_07430
   MetaNetX MNXR102592

25. Diacylglycerol kinase (n-C16:1)
   1,2-Diacyl-sn-glycerol (dihexadec-9-enoyl, n-C16:1) + ATP => ADP + H+ + 1,2-dihexadec-9-enoyl-sn-glycerol 3-phosphate  (cytosol)
   Genes: CLOINNGCF_964239715_05825
   MetaNetX MNXR97097

26. CDP-diacylglycerol synthetase (n-C16:1), EC 2.7.7.41
   CTP + H+ + 1,2-dihexadec-9-enoyl-sn-glycerol 3-phosphate => CDP-1,2-dihexadec-9-enoylglycerol + Diphosphate  (cytosol)
   Genes: CLOINNGCF_964239715_06590 or CLOINNGCF_964239715_15780
   MetaNetX MNXR97159

27. Phosphatidylglycerol synthase (n-C16:1), EC 2.7.8.5
   CDP-1,2-dihexadec-9-enoylglycerol + Glycerol 3-phosphate => CMP + H+ + Phosphatidylglycerophosphate (dihexadec-9-enoyl, n-C16:1)  (cytosol)
   Genes: CLOINNGCF_964239715_07430
   MetaNetX MNXR102594

28. Diacylglycerol kinase (n-C18:0)
   1,2-Diacyl-sn-glycerol (dioctadecanoyl, n-C18:0) + ATP => ADP + H+ + 1,2-dioctadecanoyl-sn-glycerol 3-phosphate  (cytosol)
   Genes: CLOINNGCF_964239715_05825
   MetaNetX MNXR97098

29. CDP-diacylglycerol synthetase (n-C18:0), EC 2.7.7.41
   CTP + H+ + 1,2-dioctadecanoyl-sn-glycerol 3-phosphate => CDP-1,2-dioctadecanoylglycerol + Diphosphate  (cytosol)
   Genes: CLOINNGCF_964239715_06590 or CLOINNGCF_964239715_15780
   MetaNetX MNXR97160

30. Phosphatidylglycerol synthase (n-C18:0), EC 2.7.8.5
   CDP-1,2-dioctadecanoylglycerol + Glycerol 3-phosphate => CMP + H+ + Phosphatidylglycerophosphate (dioctadecanoyl, n-C18:0)  (cytosol)
   Genes: CLOINNGCF_964239715_07430
   MetaNetX MNXR102595

31. Phosphatidylglycerol phosphate phosphatase (n-C18:0), EC 3.1.3.27
   H2O + Phosphatidylglycerophosphate (dioctadecanoyl, n-C18:0) => Phosphatidylglycerol (dioctadecanoyl, n-C18:0) + Phosphate  (cytosol)
   MetaNetX MNXR102566

32. Diacylglycerol kinase (n-C18:1)
   1,2-Diacyl-sn-glycerol (dioctadec-11-enoyl, n-C18:1) + ATP => ADP + H+ + 1,2-dioctadec-11-enoyl-sn-glycerol 3-phosphate  (cytosol)
   Genes: CLOINNGCF_964239715_05825
   MetaNetX MNXR97100

33. CDP-diacylglycerol synthetase (n-C18:1), EC 2.7.7.41
   CTP + H+ + 1,2-dioctadec-11-enoyl-sn-glycerol 3-phosphate => CDP-1,2-dioctadec-11-enoylglycerol + Diphosphate  (cytosol)
   Genes: CLOINNGCF_964239715_06590 or CLOINNGCF_964239715_15780
   MetaNetX MNXR97161

34. Phosphatidylglycerol synthase (n-C18:1), EC 2.7.8.5
   CDP-1,2-dioctadec-11-enoylglycerol + Glycerol 3-phosphate => CMP + H+ + Phosphatidylglycerophosphate (dioctadec-11-enoyl, n-C18:1)  (cytosol)
   Genes: CLOINNGCF_964239715_07430
   MetaNetX MNXR102596

35. Phosphatidylglycerol phosphate phosphatase (n-C18:1), EC 3.1.3.27
   H2O + Phosphatidylglycerophosphate (dioctadec-11-enoyl, n-C18:1) => Phosphatidylglycerol (dioctadec-11-enoyl, n-C18:1) + Phosphate  (cytosol)
   MetaNetX MNXR102567

36. Glycerol 3 phosphate dehydrogenase  NAD, EC 1.1.1.8, 1.1.1.94
   Dihydroxyacetone phosphate + H+ + NADH <=> Glycerol 3-phosphate + NAD+  (cytosol)
   Genes: CLOINNGCF_964239715_02240 or CLOINNGCF_964239715_05970 or CLOINNGCF_964239715_15180
   Rhea 11092, 11093; KEGG R00842; MetaNetX MNXR99876

37. Glycerol-3-phosphate acyltransferase (C12:0), EC 2.3.1.15
   Dodecanoyl-ACP (n-C12:0ACP) + Glycerol 3-phosphate => 1-dodecanoyl-sn-glycerol 3-phosphate + Acyl carrier protein  (cytosol)
   MetaNetX MNXR99854

38. 1-tetradecanoyl-sn-glycerol 3-phosphate O-acyltransferase (n-C12:0), EC 2.3.1.51
   1-dodecanoyl-sn-glycerol 3-phosphate + Dodecanoyl-ACP (n-C12:0ACP) => Acyl carrier protein + 1,2-didodecanoyl-sn-glycerol 3-phosphate  (cytosol)
   Genes: CLOINNGCF_964239715_05585
   MetaNetX MNXR95558

39. Glycerol-3-phosphate acyltransferase (C16:1), EC 2.3.1.15
   Glycerol 3-phosphate + Cis-hexadec-9-enoyl-[acyl-carrier protein] (n-C16:1) => 1-hexadec-9-enoyl-sn-glycerol 3-phosphate + Acyl carrier protein  (cytosol)
   MetaNetX MNXR99859

40. 1-hexadec-7-enoyl-sn-glycerol 3-phosphate O-acyltransferase (n-C16:1), EC 2.3.1.51
   1-hexadec-9-enoyl-sn-glycerol 3-phosphate + Cis-hexadec-9-enoyl-[acyl-carrier protein] (n-C16:1) => Acyl carrier protein + 1,2-dihexadec-9-enoyl-sn-glycerol 3-phosphate  (cytosol)
   Genes: CLOINNGCF_964239715_05585
   MetaNetX MNXR95564

41. Glycerophosphodiester phosphodiesterase (Glycerophosphoethanolamine), EC 3.1.4.2, 3.1.4.46
   Sn-Glycero-3-phosphoethanolamine + H2O => Ethanolamine + Glycerol 3-phosphate + H+  (cytosol)
   Rhea 29319, 29320; KEGG R01470; MetaNetX MNXR100411

42. Glycerophosphodiester phosphodiesterase (Glycerophosphoglycerol), EC 3.1.4.46
   Glycerophosphoglycerol + H2O => Glycerol 3-phosphate + Glycerol + H+  (cytosol)
   MetaNetX MNXR100413

43. Phosphatidate phosphatase (periplasmic, n-C12:0)
   H2O + 1,2-didodecanoyl-sn-glycerol 3-phosphate => 1,2-Diacyl-sn-glycerol (didodecanoyl, n-C12:0) + Phosphate  (periplasm)
   MetaNetX MNXR102347

44. Phosphatidate phosphatase (periplasmic, n-C16:0), EC 3.1.3.4
   H2O + 1,2-dihexadecanoyl-sn-glycerol 3-phosphate => 1,2-Diacyl-sn-glycerol (dihexadecanoyl, n-C16:0) + Phosphate  (periplasm)
   MetaNetX MNXR102350

45. Phosphatidate phosphatase (periplasmic, n-C16:1)
   H2O + 1,2-dihexadec-9-enoyl-sn-glycerol 3-phosphate => 1,2-Diacyl-sn-glycerol (dihexadec-9-enoyl, n-C16:1) + Phosphate  (periplasm)
   MetaNetX MNXR102353

46. Phosphatidylglycerol phosphate phosphatase (periplasm, n-C14:0), EC 3.1.3.27
   H2O + Phosphatidylglycerophosphate (didodecanoyl, n-C12:0) => Phosphatidylglycerol (didodecanoyl, n-C12:0) + Phosphate  (periplasm)
   MetaNetX MNXR102560

47. Phospholipase A1 (phosphatidylglycerol, n-C12:0) (periplasm)
   H2O + Phosphatidylglycerol (didodecanoyl, n-C12:0) => 2-Acyl-sn-glycero-3-phosphoglycerol (n-C12:0) + Dodecanoate (n-C12:0) + H+  (periplasm)
   MetaNetX MNXR102981

48. Phospholipase A2 (phosphatidylglycerol, n-C12:0) (periplasm)
   H2O + Phosphatidylglycerol (didodecanoyl, n-C12:0) => 1-Acyl-sn-glycero-3-phosphoglycerol (n-C12:0) + Dodecanoate (n-C12:0) + H+  (periplasm)
   MetaNetX MNXR103003

49. Lysophospholipase L1 (2-acylglycerophosphoglycerol, n-C12:0) (periplasm)
   1-Acyl-sn-glycero-3-phosphoglycerol (n-C12:0) + H2O => Dodecanoate (n-C12:0) + Glycerophosphoglycerol + H+  (periplasm)
   MetaNetX MNXR101155

50. Glycerophosphodiester phosphodiesterase (Glycerophosphoglycerol), EC 3.1.4.46
   Glycerophosphoglycerol + H2O => Glycerol 3-phosphate + Glycerol + H+  (periplasm)
   MetaNetX MNXR100413

51. Cardiolipin synthase (periplasmic, n-C14:0)
   2 Phosphatidylglycerol (ditetradecanoyl, n-C14:0) <=> Cardiolipin (tetratetradecanoyl, n-C14:0) + Glycerol  (periplasm)
   MetaNetX MNXR96782

52. Cardiolipin hydrolase (periplasm, n-C14:0)
   Cardiolipin (tetratetradecanoyl, n-C14:0) + H2O => H+ + 1,2-ditetradecanoyl-sn-glycerol 3-phosphate + Phosphatidylglycerol (ditetradecanoyl, n-C14:0)  (periplasm)
   MetaNetX MNXR96775

53. Phosphatidate phosphatase (periplasmic, n-C14:0)
   H2O + 1,2-ditetradecanoyl-sn-glycerol 3-phosphate => 1,2-Diacyl-sn-glycerol (ditetradecanoyl, n-C14:0) + Phosphate  (periplasm)
   MetaNetX MNXR102348

54. Phospholipase A1 (phosphatidylglycerol, n-C14:0) (periplasm)
   H2O + Phosphatidylglycerol (ditetradecanoyl, n-C14:0) => 2-Acyl-sn-glycero-3-phosphoglycerol (n-C14:0) + H+ + Tetradecanoate (n-C14:0)  (periplasm)
   MetaNetX MNXR102982

55. Cardiolipin synthase (periplasmic, n-C14:1)
   2 Phosphatidylglycerol (ditetradec-7-enoyl, n-C14:1) <=> Cardiolipin (tetratetradec-7-enoyl, n-C14:1) + Glycerol  (periplasm)
   MetaNetX MNXR96783

56. Cardiolipin hydrolase (periplasm, n-C14:1)
   Cardiolipin (tetratetradec-7-enoyl, n-C14:1) + H2O => H+ + 1,2-ditetradec-7-enoyl-sn-glycerol 3-phosphate + Phosphatidylglycerol (ditetradec-7-enoyl, n-C14:1)  (periplasm)
   MetaNetX MNXR96776

57. Phosphatidate phosphatase (periplasmic, n-C14:1)
   H2O + 1,2-ditetradec-7-enoyl-sn-glycerol 3-phosphate => 1,2-Diacyl-sn-glycerol (ditetradec-7-enoyl, n-C14:1) + Phosphate  (periplasm)
   MetaNetX MNXR102349

58. Phospholipase A1 (phosphatidylglycerol, n-C14:1) (periplasm)
   H2O + Phosphatidylglycerol (ditetradec-7-enoyl, n-C14:1) => 2-Acyl-sn-glycero-3-phosphoglycerol (n-C14:1) + H+ + Tetradecenoate (n-C14:1)  (periplasm)
   MetaNetX MNXR102983

59. Cardiolipin synthase (periplasmic, n-C18:0)
   2 Phosphatidylglycerol (dioctadecanoyl, n-C18:0) <=> Cardiolipin (tetraoctadecanoyl, n-C18:0) + Glycerol  (periplasm)
   MetaNetX MNXR96787

60. Cardiolipin hydrolase (periplasm, n-C18:0)
   Cardiolipin (tetraoctadecanoyl, n-C18:0) + H2O => H+ + 1,2-dioctadecanoyl-sn-glycerol 3-phosphate + Phosphatidylglycerol (dioctadecanoyl, n-C18:0)  (periplasm)
   MetaNetX MNXR96779

61. Phosphatidate phosphatase (periplasmic, n-C18:0)
   H2O + 1,2-dioctadecanoyl-sn-glycerol 3-phosphate => 1,2-Diacyl-sn-glycerol (dioctadecanoyl, n-C18:0) + Phosphate  (periplasm)
   MetaNetX MNXR102354

62. Cardiolipin synthase (periplasmic, n-C18:1)
   2 Phosphatidylglycerol (dioctadec-11-enoyl, n-C18:1) <=> Cardiolipin (tetraoctadec-11-enoyl, n-C18:1) + Glycerol  (periplasm)
   MetaNetX MNXR96788

63. Cardiolipin hydrolase (periplasm, n-C18:1)
   Cardiolipin (tetraoctadec-11-enoyl, n-C18:1) + H2O => H+ + 1,2-dioctadec-11-enoyl-sn-glycerol 3-phosphate + Phosphatidylglycerol (dioctadec-11-enoyl, n-C18:1)  (periplasm)
   MetaNetX MNXR96780

64. Phosphatidate phosphatase (periplasmic, n-C18:1)
   H2O + 1,2-dioctadec-11-enoyl-sn-glycerol 3-phosphate => 1,2-Diacyl-sn-glycerol (dioctadec-11-enoyl, n-C18:1) + Phosphate  (periplasm)
   MetaNetX MNXR102356

65. Phosphatidylglycerol phosphate phosphatase (periplasm, n-C14:0)
   H2O + Phosphatidylglycerophosphate (ditetradecanoyl, n-C14:0) => Phosphatidylglycerol (ditetradecanoyl, n-C14:0) + Phosphate  (periplasm)
   MetaNetX MNXR102561

66. Phosphatidylglycerol phosphate phosphatase (periplasm, n-C14:1)
   H2O + Phosphatidylglycerophosphate (ditetradec-7-enoyl, n-C14:1) => Phosphatidylglycerol (ditetradec-7-enoyl, n-C14:1) + Phosphate  (periplasm)
   MetaNetX MNXR102562

67. Phosphatidylglycerol phosphate phosphatase (periplasm, n-C16:0), EC 3.1.3.27
   H2O + Phosphatidylglycerophosphate (dihexadecanoyl, n-C16:0) => Phosphatidylglycerol (dihexadecanoyl, n-C16:0) + Phosphate  (periplasm)
   MetaNetX MNXR102563

68. Phospholipase A1 (phosphatidylglycerol, n-C16:0) (periplasm)
   H2O + Phosphatidylglycerol (dihexadecanoyl, n-C16:0) => 2-Acyl-sn-glycero-3-phosphoglycerol (n-C16:0) + H+ + Hexadecanoate (n-C16:0)  (periplasm)
   MetaNetX MNXR102984

69. Phosphatidylglycerol phosphate phosphatase (periplasm, n-C16:1), EC 3.1.3.27
   H2O + Phosphatidylglycerophosphate (dihexadec-9-enoyl, n-C16:1) => Phosphatidylglycerol (dihexadec-9-enoyl, n-C16:1) + Phosphate  (periplasm)
   MetaNetX MNXR102565

70. Phospholipase A1 (phosphatidylglycerol, n-C16:1) (periplasm)
   H2O + Phosphatidylglycerol (dihexadec-9-enoyl, n-C16:1) => 2-Acyl-sn-glycero-3-phosphoglycerol (n-C16:1) + H+ + Hexadecenoate (n-C16:1)  (periplasm)
   MetaNetX MNXR102985

71. Phospholipase A2 (phosphatidylglycerol, n-C16:1) (periplasm)
   H2O + Phosphatidylglycerol (dihexadec-9-enoyl, n-C16:1) => 1-Acyl-sn-glycero-3-phosphoglycerol (n-C16:1) + H+ + Hexadecenoate (n-C16:1)  (periplasm)
   MetaNetX MNXR103007

72. Lysophospholipase L1 (2-acylglycerophosphoglycerol, n-C16:1) (periplasm)
   1-Acyl-sn-glycero-3-phosphoglycerol (n-C16:1) + H2O => Glycerophosphoglycerol + H+ + Hexadecenoate (n-C16:1)  (periplasm)
   MetaNetX MNXR101159

73. Phosphatidylglycerol phosphate phosphatase (periplasm, n-C18:0), EC 3.1.3.27
   H2O + Phosphatidylglycerophosphate (dioctadecanoyl, n-C18:0) => Phosphatidylglycerol (dioctadecanoyl, n-C18:0) + Phosphate  (periplasm)
   MetaNetX MNXR102566

74. Phosphatidylglycerol phosphate phosphatase (periplasm, n-C18:1), EC 3.1.3.27
   H2O + Phosphatidylglycerophosphate (dioctadec-11-enoyl, n-C18:1) => Phosphatidylglycerol (dioctadec-11-enoyl, n-C18:1) + Phosphate  (periplasm)
   MetaNetX MNXR102567

75. Phospholipase A1 (phosphatidylethanolamine, n-C12:0) (periplasm)
   H2O + Phosphatidylethanolamine (didodecanoyl, n-C12:0) => 2-Acyl-sn-glycero-3-phosphoethanolamine (n-C12:0) + Dodecanoate (n-C12:0) + H+  (periplasm)
   MetaNetX MNXR102974

76. Phospholipase A1 (phosphatidylethanolamine, n-C14:1) (periplasm)
   H2O + Phosphatidylethanolamine (ditetradec-7-enoyl, n-C14:1) => 2-Acyl-sn-glycero-3-phosphoethanolamine (n-C14:1) + H+ + Tetradecenoate (n-C14:1)  (periplasm)
   MetaNetX MNXR102976

77. Phospholipase A1 (phosphatidylethanolamine, n-C16:1) (periplasm)
   H2O + Phosphatidylethanolamine (dihexadec-9enoyl, n-C16:1) => 2-Acyl-sn-glycero-3-phosphoethanolamine (n-C16:1) + H+ + Hexadecenoate (n-C16:1)  (periplasm)
   MetaNetX MNXR102978

78. Sulfite reductase
   5 H+ + 3 NADH + Sulfite => 3 H2O + Hydrogen sulfide + 3 NAD+  (cytosol)
   Genes: CLOINNGCF_964239715_05505
   KEGG R10146; MetaNetX MNXR104457